One subsystem of Peptostreptococcus_stomatis_DSM_17678 (opencobra/cobratoolbox), a genome-scale metabolic model of Peptostreptococcus stomatis DSM 17678: 11 reactions and 7 genes.

reaction | equation | compartment | EC | gene rule | PMID
dCTP aminohydrolase (dUMP-forming) | 2 H2O + dCTP -> Ammonium + Diphosphate + dUMP | cytosol | - | g.2602.peg.252 | -
5'-nucleotidase (dUMP) | H2O + dUMP -> phosphate + Deoxyuridine | cytosol | 3.1.3.5, 3.1.3.89 | - | -
deoxycytidine deaminase | H2O + H+ + Deoxycytidine -> Ammonium + Deoxyuridine | cytosol | 3.5.4.5 | g.2602.peg.252 or g.2602.peg.94 | -
dUTP diphosphatase | H2O + dUTP -> H+ + Diphosphate + dUMP | cytosol | 3.6.1.-, 3.6.1.23, 3.6.1.9 | g.2602.peg.206 or g.2602.peg.723 | -
5'-nucleotidase (CMP) | H2O + CMP -> phosphate + Cytidine | cytosol | 3.1.3.5, 3.1.3.91 | - | -
cytidine deaminase | H2O + H+ + Cytidine -> Ammonium + Uridine | cytosol | 3.5.4.5 | g.2602.peg.252 or g.2602.peg.94 | -
pyrimidine-nucleoside phosphorylase (uracil) | phosphate + Uridine <-> uracil + alpha-D-Ribose 1-phosphate | cytosol | 2.4.2.2, 2.4.2.3 | g.2602.peg.722 | -
pyrimidine nucleoside phosphorylase cytosine | cytosine + alpha-D-Ribose 1-phosphate <-> phosphate + Cytidine | cytosol | - | g.2602.peg.722 | -
5'-nucleotidase (dTMP) | H2O + dTMP -> phosphate + Thymidine | cytosol | 3.1.3.35, 3.1.3.5, 3.1.3.89 | - | -
P1,P4-Bis(5-nucleosyl)-tetraphosphate nucleotidohydrolase | H2O + P1,P4-Bis(5-uridyl) tetraphosphate; UppppU <-> 2 H+ + UMP + UTP | cytosol | - | g.2602.peg.616 or g.2602.peg.890 | -
5'-nucleotidase (UMP) | H2O + UMP -> phosphate + Uridine | cytosol | 3.1.3.5 | - | -

Subsystem: Pyrimidine catabolism